Cardiolipin Biosynthesis CL(10:0/10:0/19:0/i-22:0) (SMP0175542, PW177234)

Organism: Homo sapiens
Category: Metabolite Pathway / Metabolic

Summary:
Cardiolipin (CL) is an important component of the inner mitochondrial membrane where it constitutes about 20% of the total lipid composition. It is essential for the optimal function of numerous enzymes that are involved in mitochondrial energy metabolism (Wikipedia). Cardiolipin biosynthesis occurs mainly in the mitochondria, but there also exists an alternative synthesis route for CDP-diacylglycerol that takes place in the endoplasmic reticulum. This second route may supplement this pathway. All membrane-localized enzymes are coloured dark green in the image. First, dihydroxyacetone phosphate (or glycerone phosphate) from glycolysis is used by the cytosolic enzyme glycerol-3-phosphate dehydrogenase [NAD(+)] to synthesize sn-glycerol 3-phosphate. Second, the mitochondrial outer membrane enzyme glycerol-3-phosphate acyltransferase esterifies an acyl-group to the sn-1 position of sn-glycerol 3-phosphate to form 1-acyl-sn-glycerol 3-phosphate (lysophosphatidic acid or LPA). Third, the enzyme 1-acyl-sn-glycerol-3-phosphate acyltransferase converts LPA into phosphatidic acid (PA or 1,2-diacyl-sn-glycerol 3-phosphate) by esterifying an acyl-group to the sn-2 position of the glycerol backbone. PA is then transferred to the inner mitochondrial membrane to continue cardiolipin synthesis. Fourth, magnesium-dependent phosphatidate cytidylyltransferase catalyzes the conversion of PA into CDP-diacylglycerol. Fifth, CDP-diacylglycerol--glycerol-3-phosphate 3-phosphatidyltransferase synthesizes phosphatidylglycerophosphate (PGP). Sixth, phosphatidylglycerophosphatase and protein-tyrosine phosphatase dephosphorylates PGP to form phosphatidylglycerol (PG). Last, cardiolipin synthase catalyzes the synthesis of cardiolipin by transferring a phosphatidyl group from a second CDP-diacylglycerol to PG. It requires a divalent metal cation cofactor.

References:
PMID 16678169, PMID 21173190, PMID 22409430, PMID 18238778, PMID 16460752, PMID 24549054, PMID 7772607, PMID 14702039, PMID 17974005